AGORA2 Campylobacter jejuni subsp jejuni 140 16: Fatty acid synthesis
Organism: Campylobacter jejuni subsp jejuni 140 16
99 reactions and 7 genes.

1. 2-methylpropionyl-ACPmalonyl-[acyl-carrier-protein] C-acyltransferase (decarboxylating) (3OAS2M3), EC 2.3.1.41
   2-methylpropionyl-ACP,isobutyryl-ACP + proton + Malonyl-[acyl-carrier protein] -> 4-methyl-3-oxo-pentanoyl-ACP + acyl carrier protein + Carbon dioxide  (cytosol)
   Genes: CJE4_RS03490 and (CJE4_RS03665 or CJE4_RS03445)

2. 4-methyl-3-oxo-pentanoyl-ACPNADP+ oxidoreductase (3OAR4M5), EC 1.1.1.100
   4-methyl-3-oxo-pentanoyl-ACP + proton + Nicotinamide adenine dinucleotide phosphate - reduced <-> 4-methyl-3-hydroxy-pentanoyl-ACP + Nicotinamide adenine dinucleotide phosphate  (cytosol)
   Genes: CJE4_RS01405 or CJE4_RS03525

3. 3-methylbutanoyl-ACPmalonyl-[acyl-carrier-protein] C-acyltransferase (decarboxylating) (3OAS3M4), EC 2.3.1.41
   3-methylbutanoyl-ACP,isovaleryl-ACP + proton + Malonyl-[acyl-carrier protein] -> 5-methyl-3-oxo-hexanoyl-ACP + acyl carrier protein + Carbon dioxide  (cytosol)
   Genes: (CJE4_RS03445 or CJE4_RS03665) and CJE4_RS03490

4. 5-methyl-3-oxo-hexanoyl-ACPNADP+ oxidoreductase (3OAR5M6), EC 1.1.1.100
   5-methyl-3-oxo-hexanoyl-ACP + proton + Nicotinamide adenine dinucleotide phosphate - reduced <-> 5-methyl-3-hydroxy-hexanoyl-ACP + Nicotinamide adenine dinucleotide phosphate  (cytosol)
   Genes: CJE4_RS03525 or CJE4_RS01405

5. 5-methyl-3-hydroxy-hexanoyl-ACP hydro-lyase (3HAD5M6), EC 4.2.1.59
   5-methyl-3-hydroxy-hexanoyl-ACP -> 5-methyl-trans-hex-2-enoyl-ACP + Water  (cytosol)

6. 5-methyl-trans-hex-2-enoyl-ACPNAD+ oxidoreductase (A-specific) (EAR5M6x), EC 1.3.1.9
   5-methyl-trans-hex-2-enoyl-ACP + proton + Nicotinamide adenine dinucleotide - reduced -> 5-methyl-hexanoyl-ACP + Nicotinamide adenine dinucleotide  (cytosol)
   Genes: CJE4_RS02185

7. 5-methyl-hexanoyl-ACPmalonyl-[acyl-carrier-protein] C-acyltransferase (decarboxylating) (3OAS5M6), EC 2.3.1.41
   5-methyl-hexanoyl-ACP + proton + Malonyl-[acyl-carrier protein] -> 7-methyl-3-oxo-octanoyl-ACP + acyl carrier protein + Carbon dioxide  (cytosol)
   Genes: (CJE4_RS03665 or CJE4_RS03445) and CJE4_RS03490

8. 7-methyl-3-oxo-octanoyl-ACPNADP+ oxidoreductase (3OAR7M8), EC 1.1.1.100
   7-methyl-3-oxo-octanoyl-ACP + proton + Nicotinamide adenine dinucleotide phosphate - reduced <-> 7-methyl-3-hydroxy-octanoyl-ACP + Nicotinamide adenine dinucleotide phosphate  (cytosol)
   Genes: CJE4_RS01405 or CJE4_RS03525

9. 7-methyl-3-hydroxy-octanoyl-ACP hydro-lyase (3HAD7M8), EC 4.2.1.59
   7-methyl-3-hydroxy-octanoyl-ACP -> 7-methyl-trans-oct-2-enoyl-ACP + Water  (cytosol)

10. 7-methyl-trans-oct-2-enoyl-ACPNAD+ oxidoreductase (A-specific) (EAR7M8x), EC 1.3.1.9
   7-methyl-trans-oct-2-enoyl-ACP + proton + Nicotinamide adenine dinucleotide - reduced -> 7-methyl-octanoyl-ACP + Nicotinamide adenine dinucleotide  (cytosol)
   Genes: CJE4_RS02185

11. 7-methyl-octanoyl-ACPmalonyl-[acyl-carrier-protein] C-acyltransferase (decarboxylating) (3OAS7M8), EC 2.3.1.41
   7-methyl-octanoyl-ACP + proton + Malonyl-[acyl-carrier protein] -> 9-methyl-3-oxo-decanoyl-ACP + acyl carrier protein + Carbon dioxide  (cytosol)
   Genes: CJE4_RS03490 and (CJE4_RS03665 or CJE4_RS03445)

12. 9-methyl-3-oxo-decanoyl-ACPNADP+ oxidoreductase (3OAR9M10), EC 1.1.1.100
   9-methyl-3-oxo-decanoyl-ACP + proton + Nicotinamide adenine dinucleotide phosphate - reduced <-> 9-methyl-3-hydroxy-decanoyl-ACP + Nicotinamide adenine dinucleotide phosphate  (cytosol)
   Genes: CJE4_RS01405 or CJE4_RS03525

13. 9-methyl-3-hydroxy-decanoyl-ACP hydro-lyase (3HAD9M10), EC 4.2.1.59
   9-methyl-3-hydroxy-decanoyl-ACP -> 9-methyl-trans-dec-2-enoyl-ACP + Water  (cytosol)

14. 9-methyl-trans-dec-2-enoyl-ACPNAD+ oxidoreductase (A-specific) (EAR9M10x), EC 1.3.1.9
   9-methyl-trans-dec-2-enoyl-ACP + proton + Nicotinamide adenine dinucleotide - reduced -> 9-methyl-decanoyl-ACP + Nicotinamide adenine dinucleotide  (cytosol)
   Genes: CJE4_RS02185

15. 9-methyl-decanoyl-ACPmalonyl-[acyl-carrier-protein] C-acyltransferase (decarboxylating) (3OAS9M10), EC 2.3.1.41
   9-methyl-decanoyl-ACP + proton + Malonyl-[acyl-carrier protein] -> 11-methyl-3-oxo-dodecanoyl-ACP + acyl carrier protein + Carbon dioxide  (cytosol)
   Genes: (CJE4_RS03445 or CJE4_RS03665) and CJE4_RS03490

16. 11-methyl-3-oxo-dodecanoyl-ACPNADP+ oxidoreductase (3OAR11M12), EC 1.1.1.100
   11-methyl-3-oxo-dodecanoyl-ACP + proton + Nicotinamide adenine dinucleotide phosphate - reduced <-> 11-methyl-3-hydroxy-dodecanoyl-ACP + Nicotinamide adenine dinucleotide phosphate  (cytosol)
   Genes: CJE4_RS03525 or CJE4_RS01405

17. 11-methyl-3-hydroxy-dodecanoyl-ACP hydro-lyase (3HAD11M12), EC 4.2.1.59
   11-methyl-3-hydroxy-dodecanoyl-ACP -> 11-methyl-trans-dodec-2-enoyl-ACP + Water  (cytosol)

18. 11-methyl-trans-dodec-2-enoyl-ACPNAD+ oxidoreductase (A-specific) (EAR11M12x), EC 1.3.1.9
   11-methyl-trans-dodec-2-enoyl-ACP + proton + Nicotinamide adenine dinucleotide - reduced -> 11-methyl-dodecanoyl-ACP + Nicotinamide adenine dinucleotide  (cytosol)
   Genes: CJE4_RS02185

19. 11-methyl-dodecanoyl-ACPmalonyl-[acyl-carrier-protein] C-acyltransferase (decarboxylating) (3OAS11M12), EC 2.3.1.41
   11-methyl-dodecanoyl-ACP + proton + Malonyl-[acyl-carrier protein] -> 13-methyl-3-oxo-tetra-decanoyl-ACP + acyl carrier protein + Carbon dioxide  (cytosol)
   Genes: (CJE4_RS03665 or CJE4_RS03445) and CJE4_RS03490

20. 13-methyl-3-oxo-tetra-decanoyl-ACPNADP+ oxidoreductase (3OAR13M14), EC 1.1.1.100
   13-methyl-3-oxo-tetra-decanoyl-ACP + proton + Nicotinamide adenine dinucleotide phosphate - reduced <-> 13-methyl-3-hydroxy-tetra-decanoyl-ACP + Nicotinamide adenine dinucleotide phosphate  (cytosol)
   Genes: CJE4_RS01405 or CJE4_RS03525

21. 13-methyl-3-hydroxy-tetra-decanoyl-ACP hydro-lyase (3HAD13M14), EC 4.2.1.59
   13-methyl-3-hydroxy-tetra-decanoyl-ACP -> 13-methyl-trans-tetra-dec-2-enoyl-ACP + Water  (cytosol)

22. 13-methyl-trans-tetra-dec-2-enoyl-ACPNAD+ oxidoreductase (A-specific) (EAR13M14x), EC 1.3.1.9
   13-methyl-trans-tetra-dec-2-enoyl-ACP + proton + Nicotinamide adenine dinucleotide - reduced -> 13-methyl-tetra-decanoyl-ACP + Nicotinamide adenine dinucleotide  (cytosol)
   Genes: CJE4_RS02185

23. 13-methyl-tetra-decanoyl-ACPmalonyl-[acyl-carrier-protein] C-acyltransferase (decarboxylating) (3OAS13M14), EC 2.3.1.41
   13-methyl-tetra-decanoyl-ACP + proton + Malonyl-[acyl-carrier protein] -> 15-methyl-3-oxo-hexa-decanoyl-ACP + acyl carrier protein + Carbon dioxide  (cytosol)
   Genes: CJE4_RS03490 and (CJE4_RS03445 or CJE4_RS03665)

24. 15-methyl-3-oxo-hexa-decanoyl-ACPNADP+ oxidoreductase (3OAR15M16), EC 1.1.1.100
   15-methyl-3-oxo-hexa-decanoyl-ACP + proton + Nicotinamide adenine dinucleotide phosphate - reduced <-> 15-methyl-3-hydroxy-hexa-decanoyl-ACP + Nicotinamide adenine dinucleotide phosphate  (cytosol)
   Genes: CJE4_RS01405 or CJE4_RS03525

25. 15-methyl-3-hydroxy-hexa-decanoyl-ACP hydro-lyase (3HAD15M16), EC 4.2.1.59
   15-methyl-3-hydroxy-hexa-decanoyl-ACP -> 15-methyl-trans-hexa-dec-2-enoyl-ACP + Water  (cytosol)

26. 15-methyl-trans-hexa-dec-2-enoyl-ACPNAD+ oxidoreductase (A-specific) (EAR15M16x), EC 1.3.1.9
   15-methyl-trans-hexa-dec-2-enoyl-ACP + proton + Nicotinamide adenine dinucleotide - reduced -> 15-methyl-hexa-decanoyl-ACP + Nicotinamide adenine dinucleotide  (cytosol)
   Genes: CJE4_RS02185

27. 4-methyl-3-oxo-hexanoyl-ACPmalonyl-[acyl-carrier-protein] C-acyltransferase (decarboxylating) (3OAS4M3O6), EC 2.3.1.41
   2-methylbutanoyl-ACP,2-methylbutyryl-ACP + proton + Malonyl-[acyl-carrier protein] -> 4-methyl-3-oxo-hexanoyl-ACP + acyl carrier protein + Carbon dioxide  (cytosol)
   Genes: (CJE4_RS03665 or CJE4_RS03445) and CJE4_RS03490

28. 4-methyl-3-oxo-hexanoyl-ACPNADP+ oxidoreductase (3OAR4M6), EC 1.1.1.100
   4-methyl-3-oxo-hexanoyl-ACP + proton + Nicotinamide adenine dinucleotide phosphate - reduced <-> 4-methyl-3-hydroxy-hexanoyl-ACP + Nicotinamide adenine dinucleotide phosphate  (cytosol)
   Genes: CJE4_RS03525 or CJE4_RS01405

29. 4-methyl-3-hydroxy-hexanoyl-ACP hydro-lyase (3HAD4M6), EC 4.2.1.59
   4-methyl-3-hydroxy-hexanoyl-ACP -> 4-methyl-trans-hex-2-enoyl-ACP + Water  (cytosol)

30. 4-methyl-trans-hex-2-enoyl-ACPNAD+ oxidoreductase (A-specific) (EAR4M6x), EC 1.3.1.9
   4-methyl-trans-hex-2-enoyl-ACP + proton + Nicotinamide adenine dinucleotide - reduced -> 4-methyl-hexanoyl-ACP + Nicotinamide adenine dinucleotide  (cytosol)
   Genes: CJE4_RS02185

31. 4-methyl-hexanoyl-ACPmalonyl-[acyl-carrier-protein] C-acyltransferase (decarboxylating) (3OAS4M6), EC 2.3.1.41
   4-methyl-hexanoyl-ACP + proton + Malonyl-[acyl-carrier protein] -> 6-methyl-3-oxo-octanoyl-ACP + acyl carrier protein + Carbon dioxide  (cytosol)
   Genes: (CJE4_RS03665 or CJE4_RS03445) and CJE4_RS03490

32. 6-methyl-3-oxo-octanoyl-ACPNADP+ oxidoreductase (3OAR6M8), EC 1.1.1.100
   6-methyl-3-oxo-octanoyl-ACP + proton + Nicotinamide adenine dinucleotide phosphate - reduced <-> 6-methyl-3-hydroxy-octanoyl-ACP + Nicotinamide adenine dinucleotide phosphate  (cytosol)
   Genes: CJE4_RS01405 or CJE4_RS03525

33. 6-methyl-3-hydroxy-octanoyl-ACP hydro-lyase (3HAD6M8), EC 4.2.1.59
   6-methyl-3-hydroxy-octanoyl-ACP -> 6-methyl-trans-oct-2-enoyl-ACP + Water  (cytosol)

34. 6-methyl-trans-oct-2-enoyl-ACPNAD+ oxidoreductase (A-specific) (EAR6M8x), EC 1.3.1.9
   6-methyl-trans-oct-2-enoyl-ACP + proton + Nicotinamide adenine dinucleotide - reduced -> 6-methyl-octanoyl-ACP + Nicotinamide adenine dinucleotide  (cytosol)
   Genes: CJE4_RS02185

35. 6-methyl-octanoyl-ACPmalonyl-[acyl-carrier-protein] C-acyltransferase (decarboxylating) (3OAS6M8), EC 2.3.1.41
   6-methyl-octanoyl-ACP + proton + Malonyl-[acyl-carrier protein] -> 8-methyl-3-oxo-decanoyl-ACP + acyl carrier protein + Carbon dioxide  (cytosol)
   Genes: CJE4_RS03490 and (CJE4_RS03445 or CJE4_RS03665)

36. 8-methyl-3-oxo-decanoyl-ACPNADP+ oxidoreductase (3OAR8M10), EC 1.1.1.100
   8-methyl-3-oxo-decanoyl-ACP + proton + Nicotinamide adenine dinucleotide phosphate - reduced <-> 8-methyl-3-hydroxy-decanoyl-ACP + Nicotinamide adenine dinucleotide phosphate  (cytosol)
   Genes: CJE4_RS03525 or CJE4_RS01405

37. 8-methyl-3-hydroxy-decanoyl-ACP hydro-lyase (3HAD8M10), EC 4.2.1.59
   8-methyl-3-hydroxy-decanoyl-ACP -> 8-methyl-trans-dec-2-enoyl-ACP + Water  (cytosol)

38. 8-methyl-trans-dec-2-enoyl-ACPNAD+ oxidoreductase (A-specific) (EAR8M10x), EC 1.3.1.9
   8-methyl-trans-dec-2-enoyl-ACP + proton + Nicotinamide adenine dinucleotide - reduced -> 8-methyl-decanoyl-ACP + Nicotinamide adenine dinucleotide  (cytosol)
   Genes: CJE4_RS02185

39. 8-methyl-decanoyl-ACPmalonyl-[acyl-carrier-protein] C-acyltransferase (decarboxylating) (3OAS8M10), EC 2.3.1.41
   8-methyl-decanoyl-ACP + proton + Malonyl-[acyl-carrier protein] -> 10-methyl-3-oxo-dodecanoyl-ACP + acyl carrier protein + Carbon dioxide  (cytosol)
   Genes: (CJE4_RS03445 or CJE4_RS03665) and CJE4_RS03490

40. 10-methyl-3-oxo-dodecanoyl-ACPNADP+ oxidoreductase (3OAR10M12), EC 1.1.1.100
   10-methyl-3-oxo-dodecanoyl-ACP + proton + Nicotinamide adenine dinucleotide phosphate - reduced <-> 10-methyl-3-hydroxy-dodecanoyl-ACP + Nicotinamide adenine dinucleotide phosphate  (cytosol)
   Genes: CJE4_RS03525 or CJE4_RS01405

41. 10-methyl-3-hydroxy-dodecanoyl-ACP hydro-lyase (3HAD10M12), EC 4.2.1.59
   10-methyl-3-hydroxy-dodecanoyl-ACP -> 10-methyl-trans-dodec-2-enoyl-ACP + Water  (cytosol)

42. 10-methyl-trans-dodec-2-enoyl-ACPNAD+ oxidoreductase (A-specific) (EAR10M12x), EC 1.3.1.9
   10-methyl-trans-dodec-2-enoyl-ACP + proton + Nicotinamide adenine dinucleotide - reduced -> 10-methyl-dodecanoyl-ACP + Nicotinamide adenine dinucleotide  (cytosol)
   Genes: CJE4_RS02185

43. 10-methyl-dodecanoyl-ACPmalonyl-[acyl-carrier-protein] C-acyltransferase (decarboxylating) (3OAS10M12), EC 2.3.1.41
   10-methyl-dodecanoyl-ACP + proton + Malonyl-[acyl-carrier protein] -> 12-methyl-3-oxo-tetra-decanoyl-ACP + acyl carrier protein + Carbon dioxide  (cytosol)
   Genes: (CJE4_RS03445 or CJE4_RS03665) and CJE4_RS03490

44. 12-methyl-3-oxo-tetra-decanoyl-ACPNADP+ oxidoreductase (3OAR12M14), EC 1.1.1.100
   12-methyl-3-oxo-tetra-decanoyl-ACP + proton + Nicotinamide adenine dinucleotide phosphate - reduced <-> 12-methyl-3-hydroxy-tetra-decanoyl-ACP + Nicotinamide adenine dinucleotide phosphate  (cytosol)
   Genes: CJE4_RS03525 or CJE4_RS01405

45. 12-methyl-3-hydroxy-tetra-decanoyl-ACP hydro-lyase (3HAD12M14), EC 4.2.1.59
   12-methyl-3-hydroxy-tetra-decanoyl-ACP -> 12-methyl-trans-tetra-dec-2-enoyl-ACP + Water  (cytosol)

46. 12-methyl-trans-tetra-dec-2-enoyl-ACPNAD+ oxidoreductase (A-specific) (EAR12M14x), EC 1.3.1.9
   12-methyl-trans-tetra-dec-2-enoyl-ACP + proton + Nicotinamide adenine dinucleotide - reduced -> 12-methyl-tetra-decanoyl-ACP + Nicotinamide adenine dinucleotide  (cytosol)
   Genes: CJE4_RS02185

47. 12-methyl-tetra-decanoyl-ACPmalonyl-[acyl-carrier-protein] C-acyltransferase (decarboxylating) (3OAS12M14), EC 2.3.1.41
   12-methyl-tetra-decanoyl-ACP + proton + Malonyl-[acyl-carrier protein] -> 14-methyl-3-oxo-hexa-decanoyl-ACP + acyl carrier protein + Carbon dioxide  (cytosol)
   Genes: CJE4_RS03490 and (CJE4_RS03665 or CJE4_RS03445)

48. 14-methyl-3-oxo-hexa-decanoyl-ACPNADP+ oxidoreductase (3OAR14M16), EC 1.1.1.100
   14-methyl-3-oxo-hexa-decanoyl-ACP + proton + Nicotinamide adenine dinucleotide phosphate - reduced <-> 14-methyl-3-hydroxy-hexa-decanoyl-ACP + Nicotinamide adenine dinucleotide phosphate  (cytosol)
   Genes: CJE4_RS01405 or CJE4_RS03525

49. 14-methyl-3-hydroxy-hexa-decanoyl-ACP hydro-lyase (3HAD14M16), EC 4.2.1.59
   14-methyl-3-hydroxy-hexa-decanoyl-ACP -> 14-methyl-trans-hexa-dec-2-enoyl-ACP + Water  (cytosol)

50. 14-methyl-trans-hexa-dec-2-enoyl-ACPNAD+ oxidoreductase (A-specific) (EAR14M16x), EC 1.3.1.9
   14-methyl-trans-hexa-dec-2-enoyl-ACP + proton + Nicotinamide adenine dinucleotide - reduced -> 14-methyl-hexa-decanoyl-ACP + Nicotinamide adenine dinucleotide  (cytosol)
   Genes: CJE4_RS02185

51. 10-methyl-trans-undec-2-enoyl-ACPNAD+ oxidoreductase (A-specific) (EAR10M11x), EC 1.3.1.9
   10-methyl-trans-undec-2-enoyl-ACP + proton + Nicotinamide adenine dinucleotide - reduced -> 10-methyl-undecanoyl-ACP + Nicotinamide adenine dinucleotide  (cytosol)
   Genes: CJE4_RS02185

52. 10-methyl-undecanoyl-ACPmalonyl-[acyl-carrier-protein] C-acyltransferase (decarboxylating) (3OAS10M11), EC 2.3.1.41
   10-methyl-undecanoyl-ACP + proton + Malonyl-[acyl-carrier protein] -> 12-methyl-3-oxo-tridecanoyl-ACP + acyl carrier protein + Carbon dioxide  (cytosol)
   Genes: (CJE4_RS03445 or CJE4_RS03665) and CJE4_RS03490

53. 12-methyl-3-oxo-tridecanoyl-ACPNADP+ oxidoreductase (3OAR12M13), EC 1.1.1.100
   12-methyl-3-oxo-tridecanoyl-ACP + proton + Nicotinamide adenine dinucleotide phosphate - reduced <-> 12-methyl-3-hydroxy-tridecanoyl-ACP + Nicotinamide adenine dinucleotide phosphate  (cytosol)
   Genes: CJE4_RS01405 or CJE4_RS03525

54. 12-methyl-trans-tridec-2-enoyl-ACPNAD+ oxidoreductase (A-specific) (EAR12M13x), EC 1.3.1.9
   12-methyl-trans-tridec-2-enoyl-ACP + proton + Nicotinamide adenine dinucleotide - reduced -> 12-methyl-tridecanoyl-ACP + Nicotinamide adenine dinucleotide  (cytosol)
   Genes: CJE4_RS02185

55. 12-methyl-tridecanoyl-ACPmalonyl-[acyl-carrier-protein] C-acyltransferase (decarboxylating) (3OAS12M13), EC 2.3.1.41
   12-methyl-tridecanoyl-ACP + proton + Malonyl-[acyl-carrier protein] -> 14-methyl-3-oxo-pentadecanoyl-ACP + acyl carrier protein + Carbon dioxide  (cytosol)
   Genes: CJE4_RS03490 and (CJE4_RS03665 or CJE4_RS03445)

56. 14-methyl-3-oxo-pentadecanoyl-ACPNADP+ oxidoreductase (3OAR14M15), EC 1.1.1.100
   14-methyl-3-oxo-pentadecanoyl-ACP + proton + Nicotinamide adenine dinucleotide phosphate - reduced <-> 14-methyl-3-hydroxy-pentadecanoyl-ACP + Nicotinamide adenine dinucleotide phosphate  (cytosol)
   Genes: CJE4_RS03525 or CJE4_RS01405

57. 14-methyl-trans-pentadec-2-enoyl-ACPNAD+ oxidoreductase (A-specific) (EAR14M15x), EC 1.3.1.9
   14-methyl-trans-pentadec-2-enoyl-ACP + proton + Nicotinamide adenine dinucleotide - reduced -> 14-methyl-pentadecanoyl-ACP + Nicotinamide adenine dinucleotide  (cytosol)
   Genes: CJE4_RS02185

58. 4-methyl-trans-pent-2-enoyl-ACPNAD+ oxidoreductase (A-specific) (EAR4M5x), EC 1.3.1.9
   4-methyl-trans-pent-2-enoyl-ACP + proton + Nicotinamide adenine dinucleotide - reduced -> 4-methyl-pentanoyl-ACP + Nicotinamide adenine dinucleotide  (cytosol)
   Genes: CJE4_RS02185

59. 4-methyl-pentanoyl-ACPmalonyl-[acyl-carrier-protein] C-acyltransferase (decarboxylating) (3OAS4M5), EC 2.3.1.41
   4-methyl-pentanoyl-ACP + proton + Malonyl-[acyl-carrier protein] -> 6-methyl-3-oxo-heptanoyl-ACP + acyl carrier protein + Carbon dioxide  (cytosol)
   Genes: CJE4_RS03490 and (CJE4_RS03445 or CJE4_RS03665)

60. 6-methyl-3-oxo-heptanoyl-ACPNADP+ oxidoreductase (3OAR6M7), EC 1.1.1.100
   6-methyl-3-oxo-heptanoyl-ACP + proton + Nicotinamide adenine dinucleotide phosphate - reduced <-> 6-methyl-3-hydroxy-heptanoyl-ACP + Nicotinamide adenine dinucleotide phosphate  (cytosol)
   Genes: CJE4_RS01405 or CJE4_RS03525

61. 6-methyl-trans-hept-2-enoyl-ACPNAD+ oxidoreductase (A-specific) (EAR6M7x), EC 1.3.1.9
   6-methyl-trans-hept-2-enoyl-ACP + proton + Nicotinamide adenine dinucleotide - reduced -> 6-methyl-heptanoyl-ACP + Nicotinamide adenine dinucleotide  (cytosol)
   Genes: CJE4_RS02185

62. 6-methyl-heptanoyl-ACPmalonyl-[acyl-carrier-protein] C-acyltransferase (decarboxylating) (3OAS6M7), EC 2.3.1.41
   6-methyl-heptanoyl-ACP + proton + Malonyl-[acyl-carrier protein] -> 8-methyl-3-oxo-nonanoyl-ACP + acyl carrier protein + Carbon dioxide  (cytosol)
   Genes: CJE4_RS03490 and (CJE4_RS03665 or CJE4_RS03445)

63. 8-methyl-3-oxo-nonanoyl-ACPNADP+ oxidoreductase (3OAR8M9), EC 1.1.1.100
   8-methyl-3-oxo-nonanoyl-ACP + proton + Nicotinamide adenine dinucleotide phosphate - reduced <-> 8-methyl-3-hydroxy-nonanoyl-ACP + Nicotinamide adenine dinucleotide phosphate  (cytosol)
   Genes: CJE4_RS03525 or CJE4_RS01405

64. 8-methyl-trans-non-2-enoyl-ACPNAD+ oxidoreductase (A-specific) (EAR8M9x), EC 1.3.1.9
   8-methyl-trans-non-2-enoyl-ACP + proton + Nicotinamide adenine dinucleotide - reduced -> 8-methyl-nonanoyl-ACP + Nicotinamide adenine dinucleotide  (cytosol)
   Genes: CJE4_RS02185

65. 8-methyl-nonanoyl-ACPmalonyl-[acyl-carrier-protein] C-acyltransferase (decarboxylating) (3OAS8M9), EC 2.3.1.41
   8-methyl-nonanoyl-ACP + proton + Malonyl-[acyl-carrier protein] -> 10-methyl-3-oxo-undecanoyl-ACP + acyl carrier protein + Carbon dioxide  (cytosol)
   Genes: (CJE4_RS03665 or CJE4_RS03445) and CJE4_RS03490

66. 10-methyl-3-oxo-undecanoyl-ACPNADP+ oxidoreductase (3OAR10M11), EC 1.1.1.100
   10-methyl-3-oxo-undecanoyl-ACP + proton + Nicotinamide adenine dinucleotide phosphate - reduced <-> 10-methyl-3-hydroxy-undecanoyl-ACP + Nicotinamide adenine dinucleotide phosphate  (cytosol)
   Genes: CJE4_RS01405 or CJE4_RS03525

67. beta-ketoacyl-ACP synthase (KAS14), EC 2.3.1.41
   Acetyl-ACP + proton + Malonyl-[acyl-carrier protein] -> acyl carrier protein + Acetoacetyl-ACP + Carbon dioxide  (cytosol)
   Genes: (CJE4_RS03665 or CJE4_RS03445) and CJE4_RS03490

68. 3-oxoacyl-[acyl-carrier-protein] reductase (n-C4:0) (3OAR40), EC 1.1.1.100
   Acetoacetyl-ACP + proton + Nicotinamide adenine dinucleotide phosphate - reduced <-> (3R)-3-Hydroxyacyl-[acyl-carrier protein] + Nicotinamide adenine dinucleotide phosphate  (cytosol)
   Genes: (CJE4_RS03525 or CJE4_RS01405) or WP_002893819.1

69. 3-hydroxyacyl-[acyl-carrier-protein] dehydratase (n-C4:0) (3HAD40), EC 4.2.1.59
   (3R)-3-Hydroxyacyl-[acyl-carrier protein] -> But-2-enoyl-[acyl-carrier protein] + Water  (cytosol)

70. enoyl-[acyl-carrier-protein] reductase (NADH) (n-C4:0) (EAR40x), EC 1.3.1.9
   But-2-enoyl-[acyl-carrier protein] + proton + Nicotinamide adenine dinucleotide - reduced -> Butyryl-ACP (n-C4:0ACP) + Nicotinamide adenine dinucleotide  (cytosol)
   Genes: CJE4_RS02185

71. 3-oxoacyl-[acyl-carrier-protein] synthase (n-C6:0) (3OAS60), EC 2.3.1.41
   Butyryl-ACP (n-C4:0ACP) + proton + Malonyl-[acyl-carrier protein] -> 3-Oxohexanoyl-[acyl-carrier protein] + acyl carrier protein + Carbon dioxide  (cytosol)
   Genes: CJE4_RS03490 and (CJE4_RS03445 or CJE4_RS03665)

72. 3-oxoacyl-[acyl-carrier-protein] reductase (n-C6:0) (3OAR60), EC 1.1.1.100
   3-Oxohexanoyl-[acyl-carrier protein] + proton + Nicotinamide adenine dinucleotide phosphate - reduced <-> (R)-3-Hydroxyhexanoyl-[acyl-carrier protein] + Nicotinamide adenine dinucleotide phosphate  (cytosol)
   Genes: (CJE4_RS03525 or CJE4_RS01405) or WP_002893819.1

73. 3-hydroxyacyl-[acyl-carrier-protein] dehydratase (n-C6:0) (3HAD60), EC 4.2.1.59
   (R)-3-Hydroxyhexanoyl-[acyl-carrier protein] -> Water + trans-Hex-2-enoyl-[acyl-carrier protein]  (cytosol)

74. enoyl-[acyl-carrier-protein] reductase (NADH) (n-C6:0) (EAR60x), EC 1.3.1.9
   proton + Nicotinamide adenine dinucleotide - reduced + trans-Hex-2-enoyl-[acyl-carrier protein] -> Hexanoyl-ACP (n-C6:0ACP) + Nicotinamide adenine dinucleotide  (cytosol)
   Genes: CJE4_RS02185

75. 3-oxoacyl-[acyl-carrier-protein] synthase (n-C8:0) (3OAS80), EC 2.3.1.41
   proton + Hexanoyl-ACP (n-C6:0ACP) + Malonyl-[acyl-carrier protein] -> 3-Oxooctanoyl-[acyl-carrier protein] + acyl carrier protein + Carbon dioxide  (cytosol)
   Genes: (CJE4_RS03445 or CJE4_RS03665) and CJE4_RS03490

76. 3-oxoacyl-[acyl-carrier-protein] reductase (n-C8:0) (3OAR80), EC 1.1.1.100
   3-Oxooctanoyl-[acyl-carrier protein] + proton + Nicotinamide adenine dinucleotide phosphate - reduced <-> (R)-3-Hydroxyoctanoyl-[acyl-carrier protein] + Nicotinamide adenine dinucleotide phosphate  (cytosol)
   Genes: (CJE4_RS01405 or CJE4_RS03525) or WP_002893819.1

77. 3-hydroxyacyl-[acyl-carrier-protein] dehydratase (n-C8:0) (3HAD80), EC 4.2.1.59
   (R)-3-Hydroxyoctanoyl-[acyl-carrier protein] -> Water + trans-Oct-2-enoyl-[acyl-carrier protein]  (cytosol)

78. enoyl-[acyl-carrier-protein] reductase (NADH) (n-C8:0) (EAR80x), EC 1.3.1.9
   proton + Nicotinamide adenine dinucleotide - reduced + trans-Oct-2-enoyl-[acyl-carrier protein] -> Nicotinamide adenine dinucleotide + Octanoyl-ACP (n-C8:0ACP)  (cytosol)
   Genes: CJE4_RS02185

79. 3-oxoacyl-[acyl-carrier-protein] synthase (n-C10:0) (3OAS100), EC 2.3.1.41
   proton + Malonyl-[acyl-carrier protein] + Octanoyl-ACP (n-C8:0ACP) -> 3-Oxodecanoyl-[acyl-carrier protein] + acyl carrier protein + Carbon dioxide  (cytosol)
   Genes: CJE4_RS03490 and (CJE4_RS03445 or CJE4_RS03665)

80. 3-oxoacyl-[acyl-carrier-protein] reductase (n-C10:0) (3OAR100), EC 1.1.1.100
   3-Oxodecanoyl-[acyl-carrier protein] + proton + Nicotinamide adenine dinucleotide phosphate - reduced <-> (R)-3-Hydroxydecanoyl-[acyl-carrier protein] + Nicotinamide adenine dinucleotide phosphate  (cytosol)
   Genes: (CJE4_RS01405 or CJE4_RS03525) or WP_002893819.1

81. 3-hydroxyacyl-[acyl-carrier-protein] dehydratase (n-C10:0) (3HAD100), EC 4.2.1.59
   (R)-3-Hydroxydecanoyl-[acyl-carrier protein] -> Water + trans-Dec-2-enoyl-[acyl-carrier protein]  (cytosol)

82. enoyl-[acyl-carrier-protein] reductase (NADH) (n-C10:0) (EAR100x), EC 1.3.1.9
   proton + Nicotinamide adenine dinucleotide - reduced + trans-Dec-2-enoyl-[acyl-carrier protein] -> Decanoyl-ACP (n-C10:0ACP) + Nicotinamide adenine dinucleotide  (cytosol)
   Genes: CJE4_RS02185

83. 3-oxoacyl-[acyl-carrier-protein] synthase (n-C12:0) (3OAS120), EC 2.3.1.41
   Decanoyl-ACP (n-C10:0ACP) + proton + Malonyl-[acyl-carrier protein] -> 3-Oxododecanoyl-[acyl-carrier protein] + acyl carrier protein + Carbon dioxide  (cytosol)
   Genes: (CJE4_RS03445 or CJE4_RS03665) and CJE4_RS03490

84. 3-oxoacyl-[acyl-carrier-protein] reductase (n-C12:0) (3OAR120), EC 1.1.1.100
   3-Oxododecanoyl-[acyl-carrier protein] + proton + Nicotinamide adenine dinucleotide phosphate - reduced <-> (R)-3-Hydroxydodecanoyl-[acyl-carrier protein] + Nicotinamide adenine dinucleotide phosphate  (cytosol)
   Genes: (CJE4_RS03525 or CJE4_RS01405) or WP_002893819.1

85. 3-hydroxyacyl-[acyl-carrier-protein] dehydratase (n-C12:0) (3HAD120), EC 4.2.1.59
   (R)-3-Hydroxydodecanoyl-[acyl-carrier protein] -> Water + trans-Dodec-2-enoyl-[acyl-carrier protein]  (cytosol)

86. enoyl-[acyl-carrier-protein] reductase (NADH) (n-C12:0) (EAR120x), EC 1.3.1.9
   proton + Nicotinamide adenine dinucleotide - reduced + trans-Dodec-2-enoyl-[acyl-carrier protein] -> Dodecanoyl-ACP (n-C12:0ACP) + Nicotinamide adenine dinucleotide  (cytosol)
   Genes: CJE4_RS02185

87. 3-oxoacyl-[acyl-carrier-protein] synthase (n-C14:0) (3OAS140), EC 2.3.1.41
   Dodecanoyl-ACP (n-C12:0ACP) + proton + Malonyl-[acyl-carrier protein] -> 3-Oxotetradecanoyl-[acyl-carrier protein] + acyl carrier protein + Carbon dioxide  (cytosol)
   Genes: CJE4_RS03490 and (CJE4_RS03665 or CJE4_RS03445)

88. 3-oxoacyl-[acyl-carrier-protein] reductase (n-C14:0) (3OAR140), EC 1.1.1.100
   3-Oxotetradecanoyl-[acyl-carrier protein] + proton + Nicotinamide adenine dinucleotide phosphate - reduced <-> (R)-3-Hydroxytetradecanoyl-[acyl-carrier protein] + Nicotinamide adenine dinucleotide phosphate  (cytosol)
   Genes: (CJE4_RS01405 or CJE4_RS03525) or WP_002893819.1

89. 3-hydroxyacyl-[acyl-carrier-protein] dehydratase (n-C14:0) (3HAD140), EC 4.2.1.59
   (R)-3-Hydroxytetradecanoyl-[acyl-carrier protein] -> Water + trans-Tetradec-2-enoyl-[acyl-carrier protein]  (cytosol)

90. enoyl-[acyl-carrier-protein] reductase (NADH) (n-C14:0) (EAR140x), EC 1.3.1.9
   proton + Nicotinamide adenine dinucleotide - reduced + trans-Tetradec-2-enoyl-[acyl-carrier protein] -> Myristoyl-ACP (n-C14:0ACP) + Nicotinamide adenine dinucleotide  (cytosol)
   Genes: CJE4_RS02185

91. 3-oxoacyl-[acyl-carrier-protein] synthase (n-C16:0) (3OAS160), EC 2.3.1.41
   proton + Malonyl-[acyl-carrier protein] + Myristoyl-ACP (n-C14:0ACP) -> 3-Oxohexadecanoyl-[acyl-carrier protein] + acyl carrier protein + Carbon dioxide  (cytosol)
   Genes: CJE4_RS03490 and (CJE4_RS03445 or CJE4_RS03665)

92. 3-oxoacyl-[acyl-carrier-protein] reductase (n-C16:0) (3OAR160), EC 1.1.1.100
   3-Oxohexadecanoyl-[acyl-carrier protein] + proton + Nicotinamide adenine dinucleotide phosphate - reduced <-> R-3-hydroxypalmitoyl-[acyl-carrier protein] + Nicotinamide adenine dinucleotide phosphate  (cytosol)
   Genes: (CJE4_RS03525 or CJE4_RS01405) or WP_002893819.1

93. 3-hydroxyacyl-[acyl-carrier-protein] dehydratase (n-C16:0) (3HAD160), EC 4.2.1.59
   R-3-hydroxypalmitoyl-[acyl-carrier protein] -> Water + trans-Hexadec-2-enoyl-[acyl-carrier protein]  (cytosol)

94. enoyl-[acyl-carrier-protein] reductase (NADH) (n-C16:0) (EAR160x), EC 1.3.1.9
   proton + Nicotinamide adenine dinucleotide - reduced + trans-Hexadec-2-enoyl-[acyl-carrier protein] -> Nicotinamide adenine dinucleotide + Palmitoyl-ACP (n-C16:0ACP)  (cytosol)
   Genes: CJE4_RS02185

95. 3-oxoacyl-[acyl-carrier-protein] synthase (n-C18:0) (3OAS180), EC 2.3.1.41
   proton + Malonyl-[acyl-carrier protein] + Palmitoyl-ACP (n-C16:0ACP) -> 3-Oxooctadecanoyl-[acyl-carrier protein] + acyl carrier protein + Carbon dioxide  (cytosol)
   Genes: CJE4_RS03490 and (CJE4_RS03665 or CJE4_RS03445)

96. 3-oxoacyl-[acyl-carrier-protein] reductase (n-C18:0) (3OAR180), EC 1.1.1.100
   3-Oxooctadecanoyl-[acyl-carrier protein] + proton + Nicotinamide adenine dinucleotide phosphate - reduced <-> (R)-3-Hydroxyoctadecanoyl-[acyl-carrier protein] + Nicotinamide adenine dinucleotide phosphate  (cytosol)
   Genes: CJE4_RS01405 or CJE4_RS03525

97. 3-hydroxyacyl-[acyl-carrier-protein] dehydratase (n-C18:0) (3HAD180), EC 4.2.1.59
   (R)-3-Hydroxyoctadecanoyl-[acyl-carrier protein] -> Water + trans-octadec-2-enoyl-[acyl-carrier protein]  (cytosol)

98. enoyl-[acyl-carrier-protein] reductase (NADH) (n-C18:0) (EAR180x), EC 1.3.1.9
   proton + Nicotinamide adenine dinucleotide - reduced + trans-octadec-2-enoyl-[acyl-carrier protein] -> Nicotinamide adenine dinucleotide + Octadecanoyl-ACP (n-C18:0ACP)  (cytosol)
   Genes: CJE4_RS02185

99. Fatty Acid Synthase Polyunsaturated Fatty Acid Biosynthesis (r1314), EC 2.3.1.85
   3-Oxostearoyl-ACP + proton + Nicotinamide adenine dinucleotide phosphate - reduced -> 3-Hydroxystearoyl-ACP + Nicotinamide adenine dinucleotide phosphate  (cytosol)
   Genes: WP_002893819.1

Genes: CJE4_RS01405, CJE4_RS03525, WP_002893819.1, CJE4_RS03490, CJE4_RS03445, CJE4_RS03665, CJE4_RS02185